1328.24 (emmamglass/PATHGENN): Glycerolipid metabolism
Organism: Streptococcus anginosus
9 reactions and 11 genes.
The model file names no subsystems; reactions are grouped by the subsystem or pathway that their identifiers have in BiGG, VMH, KEGG or MetaCyc, so a group may be only a fragment of its pathway.
Identifiers like cgy:CGLY_07310 are KEGG genes, often of other species, which seem to stand in for this genome's matching genes.

reaction | equation | compartment | EC | gene rule | PMID
rxn06145_c: Acyl-Coa:1,2-Diacyl-Sn-Glycerol O-Acyltransferase | Triglyceride + CoA <-> Acyl-CoA + 1,2-Diacyl-sn-glycerol | cytosol | 2.3.1.20 | cgy:CGLY_07310 | -
rxn06139_c: ATP:1,2-diacylglycerol 3-phosphotransferase | 1,2-Diacyl-sn-glycerol + ATP <-> 1,2-diacyl-sn-glycerol 3-phosphate + ADP + H+ | cytosol | 2.7.1.107 | apr:Apre_0330 or sans:DK43_05815 | -
rxn06850_c: Phosphatidylglycerol:Membrane-Derived-Oligosaccharide-D-Glucose Glycerophosphotransferase | Phosphatidylglycerol + Diglucosyl-diacylglycerol <-> Glycerophosphoglycoglycerolipid + 1,2-Diacyl-sn-glycerol | cytosol | 2.7.8.20 | orn:DV701_17895 or ctc:CTC_01943 or sans:DK43_03600 | -
rxn06219_c: UDPglucose:1,2-diacylglycerol 3-D-glucosyltransferase | UDP-glucose + 1,2-Diacyl-sn-glycerol <-> Glcbeta1->3acyl2Gro + UDP | cytosol | 2.4.1.157, 2.4.1.336 | mko:MKLM6_1824 | -
rxn06671_c: Diglucosyl diacylglycerol synthase | Glcbeta1->3acyl2Gro + UDP-glucose <-> Diglucosyl-diacylglycerol + UDP | cytosol | 2.4.1.-, 2.4.1.315 | mko:MKLM6_1824 | -
rxn00610_c: Sn-Glycerol-3-Phosphate Phosphohydrolase | Glycerol-3-phosphate + H2O -> Glycerol + Phosphate | cytosol | 3.1.3.21 | apak:AP3564_14910 | -
rxn00615_c: ATP:glycerol 3-phosphotransferase | ATP + Glycerol <-> ADP + H+ + Glycerol-3-phosphate | cytosol | 2.7.1.30 | sans:DK43_01225 | -
rxn00762_c: Glycerol:Nad+ 2-Oxidoreductase | NAD + Glycerol <-> NADH + H+ + Glycerone | cytosol | 1.1.1.6 | sans:DK43_03485 | -
rxn00744_c: ATP:glycerone phosphotransferase | ATP + Glycerone <-> ADP + H+ + Glycerone-phosphate | cytosol | 2.7.1.29 | llc:LACR_0250 | -

Genes: apak:AP3564_14910, apr:Apre_0330, sans:DK43_05815, sans:DK43_01225, orn:DV701_17895, ctc:CTC_01943, sans:DK43_03600, llc:LACR_0250, mko:MKLM6_1824, sans:DK43_03485, cgy:CGLY_07310